One subsystem of AGORA 1.03 Methylobacterium populi BJ001, a genome-scale metabolic model of Methylobacterium populi BJ001: 14 reactions and 13 genes.

reaction | equation | compartment | EC | gene rule | PMID
5-Hydroxy-L-Tryptophan Decarboxy-Lyase | 5-hydroxy-L-tryptophan + H+ => CO2 + serotonin(1+) | cytosol | 4.1.1.28 | g.1485.peg.4532 or g.1485.peg.412 | -
5-Hydroxykynurenamine Decarboxy-Lyase | 5-hydroxykynurenine + H+ => 5-Hydroxykynurenamine + CO2 | cytosol | 4.1.1.28 | g.1485.peg.412 or g.1485.peg.4532 | -
Acetyl Coenzyme A C-Acetyltransferase | 2 Acetyl-CoA <=> Acetoacetyl-CoA + CoA | cytosol | 2.3.1.9 | g.1485.peg.2550 or (g.1485.peg.3917 or g.1485.peg.2550) | -
anthranilate synthase | chorismate + L-glutamine => anthranilate + L-glutamate(1-) + H+ + pyruvate | cytosol | 4.1.3.27 | 441620.7.peg.5233 or 441620.7.peg.5235 | -
anthranilate phosphoribosyltransferase | anthranilate + 5-Phospho-alpha-D-ribose 1-diphosphate => Diphosphate + N-(5-Phospho-D-ribosyl)anthranilate | cytosol | 2.4.2.18 | 441620.7.peg.5236 | -
phosphoribosylanthranilate isomerase | N-(5-Phospho-D-ribosyl)anthranilate <=> 1-(2-Carboxyphenylamino)-1-deoxy-D-ribulose 5-phosphate | cytosol | 5.3.1.24 | 441620.7.peg.226 | -
indole-3-glycerol-phosphate synthase | 1-(2-Carboxyphenylamino)-1-deoxy-D-ribulose 5-phosphate + H+ => C-(3-Indolyl)-glycerol 3-phosphate + CO2 + H2O | cytosol | 4.1.1.48 | 441620.7.peg.5237 | -
tryptophan synthase (indoleglycerol phosphate) | C-(3-Indolyl)-glycerol 3-phosphate + L-serine => Glyceraldehyde 3-phosphate + H2O + L-tryptophan | cytosol | 4.2.1.20 | 441620.7.peg.225 or 441620.7.peg.4990 | -
L-Tryptophan Decarboxy-Lyase | H+ + L-tryptophan => CO2 + tryptaminium | cytosol | 4.1.1.28 | g.1485.peg.4532 or g.1485.peg.412 | -
tryptophan transaminase | 2-Oxoglutarate + L-tryptophan <=> L-glutamate(1-) + Indolepyruvate | cytosol | 2.6.1.27 | 441620.7.peg.1681 | -
tryptophan synthase (indoleglycerol phosphate) | C-(3-Indolyl)-glycerol 3-phosphate => Glyceraldehyde 3-phosphate + Indole | cytosol | 4.1.2.8, 4.2.1.20 | 441620.7.peg.225 or 441620.7.peg.4990 | -
tryptophan synthase (indole) | Indole + L-serine => H2O + L-tryptophan | cytosol | 4.2.1.122, 4.2.1.20 | 441620.7.peg.225 or 441620.7.peg.4990 | -
anthranilate synthase 2 | chorismate + Ammonium => anthranilate + H2O + H+ + pyruvate | cytosol | 4.1.3.27 | 441620.7.peg.5233 or 441620.7.peg.5235 | -
N-Formyl-L-Kynurenine Amidohydrolase | N-formyl-L-kynurenine + H2O => L-kynurenine + Formate + H+ | cytosol | 3.5.1.9 | g.1485.peg.3317 | -

Subsystem: Tryptophan metabolism